One subsystem of AGORA2 Campylobacter jejuni subsp jejuni xy259, a genome-scale metabolic model of Campylobacter jejuni subsp jejuni xy259, version 2.01: 11 reactions and 15 genes.

1. ADP:alpha-D-aldose-1-phosphate adenylyltransferase
   ADP + beta-L-Aldose 1-phosphate ⇌ ADP-aldose + phosphate  (cytosol)
   Genes: WP_002851486.1

2. Amide hydrolase
   Amide + H2O ⇌ R total + Ammonium  (cytosol)
   Genes: (CJMHH1_RS05345 or WP_002853394.1) or CJMHH1_RS00980

3. cyclic 2,3-diphosphoglycerate synthase
   2,3-bisphosphonato-D-glycerate(5-) + ATP + H+ ⇌ ADP + Cyclic 2,3-bisphospho-D-glycerate + phosphate  (cytosol)
   Genes: CJMHH1_RS00615

4. D-Glyceraldehyde 3-phosphate phosphatase
   L-arginine + Glyceraldehyde 3-phosphate ⇌ H+ + L-N2-(2-Carboxyethyl)arginine + phosphate  (cytosol)
   Genes: CJMHH1_RS03550 or WP_002857102.1

5. Carboxylic Acid Dissociation, EC 4.2.1.1
   CO2 + H2O ⇌ H+ + Bicarbonate  (cytosol)
   Genes: WP_002851887.1 or CJMHH1_RS03335
   MetaNetX MNXR2856

6. Aminoacyl-tRNA Aminoacylhydrolase, EC 3.1.1.29
   N-Substituted-Aminoacyl-tRNA + H2O → N-Substituted-Amino-Acid + tRNA  (cytosol)
   Genes: CJMHH1_RS07785
   Rhea 54451; KEGG R04238

7. alcohol:NAD+ oxidoreductase
   2-Hydroxymethylnaphthalene + NAD+ ⇌ 2-Naphthaldehyde + H+ + NADH  (cytosol)
   Genes: WP_002864264.1 or CJMHH1_RS09300

8. alcohol:NAD+ oxidoreductase
   1-Hydroxymethylnaphthalene + NAD+ ⇌ 1-Naphthaldehyde + H+ + NADH  (cytosol)
   Genes: CJMHH1_RS09300 or WP_002864264.1

9. primary_alcohol:NAD+ oxidoreductase
   Primary alcohol + NAD+ ⇌ Aldehyde + H+ + NADH  (cytosol)
   Genes: WP_002864264.1 or CJMHH1_RS09300

10. Peroxidase (Multiple Substrates), EC 1.11.1.21, 1.11.1.6, 1.11.1.7
   Hydrogen peroxide + methanol → formaldehyde + 2 H2O  (cytosol)
   Genes: (CJMHH1_RS07955 or WP_002856117.1) or WP_002854219.1
   Rhea 30694; KEGG R00602; MetaNetX MNXR103159

11. Secondary_alcohol:NAD+ oxidoreductase
   Secondary alcohol + NAD+ ⇌ H+ + Ketone + NADH  (cytosol)
   Genes: CJMHH1_RS09300 or WP_002864264.1

Subsystem: Miscellaneous